Organism: Bos taurus
Category: Metabolic

Description:
A triglyceride (TG, triacylglycerol, TAG, or triacylglyceride) is an ester derived from glycerol and three fatty acids. Triglycerides are the main constituents of body fat in humans and other animals, as well as vegetable fat. They are also present in the blood to enable the bidirectional transference of adipose fat and blood glucose from the liver, and are a major component of human skin oils (Wikipedia). De novo biosynthesis of triglycerides is also known as the phosphatidic acid pathway, and it is mainly associated with the liver and adipose tissue. All membrane-localized enzymes are coloured dark green in the image. First, dihydroxyacetone phosphate (or glycerone phosphate) from glycolysis is used by the cytosolic enzyme glycerol-3-phosphate dehydrogenase [NAD(+)] to synthesize sn-glycerol 3-phosphate. Second, the mitochondrial outer membrane enzyme glycerol-3-phosphate acyltransferase esterifies an acyl-group to the sn-1 position of sn-glycerol 3-phosphate to form 1-acyl-sn-glycerol 3-phosphate (lysophosphatidic acid or LPA). The next three steps are localized to the endoplasmic reticulum membrane. The enzyme 1-acyl-sn-glycerol-3-phosphate acyltransferase converts LPA into phosphatidic acid (1,2-diacyl-sn-glycerol 3-phosphate) by esterifying an acyl-group to the sn-2 position of the glycerol backbone. Next, magnesium-dependent phosphatidate phosphatase catalyzes the conversion of phosphatidic acid into diacylglycerol. Last, the enzyme diacylglycerol O-acyltransferase synthesizes triacylglycerol from diacylglycerol and a fatty acyl-CoA.

Proteins:
Glycerol-3-phosphate dehydrogenase [NAD(+)], cytoplasmic (GPD1, Q5EA88); Dihydroxyacetone phosphate acyltransferase (GNPAT, A4IF87); Lipin 1 (LPIN1, E1BPE8); Diacylglycerol O-acyltransferase 1 (DGAT1, Q8MK44); 1-acyl-sn-glycerol-3-phosphate acyltransferase alpha (AGPAT1, Q95JH2)

Metabolites:
Coenzyme A; DG(14:0/18:0/0:0); Dihydroxyacetone phosphate; Glycerol 3-phosphate; Hydrogen Ion; LPA(14:0/0:0); NAD; NADH; Nervonoyl-CoA; PA(14:0/18:0); Phosphate; Stearoyl-CoA; TG(14:0/18:0/24:1(15Z)); Tetradecanoyl-CoA; Water

Reactions and transport:
1. NADH + Dihydroxyacetone phosphate + Hydrogen Ion => NAD + Glycerol 3-phosphate; catalyst: Glycerol-3-phosphate dehydrogenase [NAD(+)], cytoplasmic (GPD1)
2. Tetradecanoyl-CoA + Glycerol 3-phosphate => Coenzyme A + LPA(14:0/0:0); catalyst: Dihydroxyacetone phosphate acyltransferase (GNPAT)
3. Transport: LPA(14:0/0:0) [Mitochondrial Outer Membrane] => LPA(14:0/0:0) [Endoplasmic Reticulum Membrane]
4. Stearoyl-CoA + LPA(14:0/0:0) => Coenzyme A + PA(14:0/18:0); catalyst: 1-acyl-sn-glycerol-3-phosphate acyltransferase alpha (AGPAT1)
5. Water + PA(14:0/18:0) => DG(14:0/18:0/0:0) + Phosphate; catalyst: Lipin 1 (LPIN1)
6. Nervonoyl-CoA + DG(14:0/18:0/0:0) => Coenzyme A + TG(14:0/18:0/24:1(15Z)); catalyst: Diacylglycerol O-acyltransferase 1 (DGAT1)

Linked pathways:
Glycolysis via Dihydroxyacetone phosphate

Pathway: De Novo Triacylglycerol Biosynthesis TG(14:0/18:0/24:1(15Z)) (SMP0072810, PW073826)